Rectum.out.p_ctg.gfa.seq.fa.len.linear.fa.bin.313 (ParkinsonLab/ChickenGIT_modeling): chitin derivatives degradation
Organism: an organism or community that the file does not name
3 reactions and 3 genes.

- H2O + D-Glucosamine phosphate → NH3 + D-fructose-6-phosphate in the cytosol. D-glucosamine-6-phosphate aminohydrolase (ketol isomerizing) (EC 3.5.99.6, 5.3.1.10), encoded by Rectum_out_p_ctg_gfa_seq_fa_len_linear_f_704943_706073 or Rectum_out_p_ctg_gfa_seq_fa_len_linear_f_980557_981597.
- N-Acetyl-D-glucosamine 6-phosphate ⇌ N-Acetyl-D-glucosamine1-phosphate in the cytosol. N-Acetyl-D-glucosamine 1-phosphate 1,6-phosphomutase (EC 5.4.2.3, 2.7.5.2), encoded by Rectum_out_p_ctg_gfa_seq_fa_len_linear_f_145602_144268.
- H2O + D-Glucosamine phosphate → NH3 + 6-O-phosphonato-beta-D-fructofuranose in the cytosol. D-glucosamine-6-phosphate aminohydrolase (ketol isomerizing) (EC 3.5.99.6, 5.3.1.10), encoded by Rectum_out_p_ctg_gfa_seq_fa_len_linear_f_704943_706073 or Rectum_out_p_ctg_gfa_seq_fa_len_linear_f_980557_981597.

Genes: Rectum_out_p_ctg_gfa_seq_fa_len_linear_f_704943_706073, Rectum_out_p_ctg_gfa_seq_fa_len_linear_f_980557_981597, Rectum_out_p_ctg_gfa_seq_fa_len_linear_f_145602_144268